Path2Models BMID000000140705: Taurine and hypotaurine metabolism
Organism: Meiothermus ruber (strain ATCC 35948 / DSM 1279 / VKM B-1258 / 21)
6 reactions and 11 genes.
The model assigns no subsystems; reactions are grouped by the KEGG pathway of their KEGG reaction, so a group may be only a fragment of its pathway. Arrows are two-way because the pipeline did not curate directions.

1. L-Alanine:NAD+ oxidoreductase (deaminating), EC 1.4.1.1
   H2O + L-alanine zwitterion + NAD(+) <-> H(+) + NADH(2-) + NH4(+) + pyruvate  (intracellular)
   Genes: Mrub_2747 or Mrub_0738 or MetaCyc_GI6U_2794_MONOMER
   KEGG R00396

2. L-glutamate:NAD+ oxidoreductase (deaminating), EC 1.4.1.2, 1.4.1.3, 1.4.1.4
   H2O + NAD(+) + L-glutamate <-> H(+) + NADH(2-) + NH4(+) + 2-oxoglutarate  (intracellular)
   Genes: Mrub_0389 or Mrub_0390 or Mrub_1802 or Mrub_1890 or Mrub_2408
   KEGG R00243

3. taurine:2-oxoglutarate aminotransferase, EC 2.6.1.55
   2-oxoglutarate + taurine <-> sulfoacetaldehyde + L-glutamate  (intracellular)
   Genes: Mrub_1120
   KEGG R01684

4. (5-L-glutamyl)-peptide:taurine 5-glutamyltransferase, EC 2.3.2.2
   taurine + (5-L-Glutamyl)-peptide <-> a peptide + 5-Glutamyl-taurine  (intracellular)
   Genes: Mrub_1442
   KEGG R01687

5. acetyl-CoA:phosphate acetyltransferase, EC 2.3.1.8
   CoA + acetyl phosphate(2-) <-> acetyl-CoA(4-) + phosphate  (intracellular)
   KEGG R00230

6. ATP:acetate phosphotransferase, EC 2.7.2.1, 2.7.2.15
   acetyl phosphate(2-) + ADP <-> acetate + ATP  (intracellular)
   Genes: MetaCyc_GI6U_1161_MONOMER
   KEGG R00315

Genes: Mrub_2747, Mrub_0738, MetaCyc_GI6U_2794_MONOMER, Mrub_0389, Mrub_0390, Mrub_1802, Mrub_1890, Mrub_2408, Mrub_1442, Mrub_1120, MetaCyc_GI6U_1161_MONOMER